Model Exported from COBRA Toolbox (emilpaulitz/PCM): MetaCyc:ornithine-citrulline shuttle
Organism: Arabidopsis thaliana
3 reactions and 6 genes.

reaction | equation | compartment | EC | gene rule | PMID
Carbamoyl-phosphate:L-ornithine carbamoyltransferase | L-Ornithine + Carbamoyl phosphate <-> Orthophosphate + L-Citrulline | chloroplast | 2.1.3.3 | - | -
CBP synthase | H2O, water + 2 Adenosine 5-triphosphate + Glutamine + Bicarbonate -> 2 Adenosine 5-diphosphate + Orthophosphate + Glutamate + 2 H+, proton + Carbamoyl phosphate | chloroplast | 6.3.5.5 | CARB [At1g29900] and CARA [At3g27740] | -
Gln synthetase | Adenosine 5-triphosphate + Ammonia + Glutamate -> Adenosine 5-diphosphate + Orthophosphate + Glutamine + H+, proton | chloroplast | 6.3.1.2 | T459_02814 or lcl_AYRZ02000001.1_prot_PHT94932.1_2814 or lcl_AYRZ02000005.1_prot_PHT80767.1_221 or lcl_AYRZ02000005.1_prot_PHT81885.1_1339 | -